One subsystem of AGORA 1.03 Eubacterium cylindroides T2-87, a genome-scale metabolic model of Eubacterium cylindroides T2-87: 8 reactions and 18 genes.

1. acetate kinase, EC 2.7.2.1, 2.7.2.15
   acetate + ATP ⇌ Acetyl phosphate + ADP  (cytosol)
   Genes: g.3100.peg.1441

2. phosphotransacetylase, EC 2.3.1.8
   Acetyl-CoA + hydrogenphosphate ⇌ Acetyl phosphate + Coenzyme A  (cytosol)
   Genes: g.3100.peg.182

3. alcohol dehydrogenase (glycerol), EC 1.1.1.21, 1.1.1.72
   D-Glyceraldehyde + proton + Nicotinamide adenine dinucleotide - reduced ⇌ Glycerol + Nicotinamide adenine dinucleotide  (cytosol)
   Genes: g.3100.peg.1184 or g.3100.peg.465

4. D-Lactate Dehydrogenase, EC 1.1.1.28
   (R)-lactate + Nicotinamide adenine dinucleotide ⇌ proton + Nicotinamide adenine dinucleotide - reduced + pyruvate  (cytosol)

5. pyruvate formate lyase, EC 2.3.1.54
   Coenzyme A + pyruvate → Acetyl-CoA + Formate  (cytosol)
   Genes: (g.3100.peg.1597 or g.3100.peg.238 or g.3100.peg.202 or g.3100.peg.23 or g.3100.peg.407 or g.3100.peg.921 or g.3100.peg.1288) or (g.3100.peg.355 or g.3100.peg.1358 or g.3100.peg.601)

6. Acetyl-CoA:carbon-dioxide ligase (ADP-forming)
   Acetyl-CoA + Carboxybiotin-carboxyl-carrier protein → Holocarboxylase (biotin covalent bound to Lys residue of apoC) + Malonyl-CoA  (cytosol)
   Genes: g.3100.peg.1810 and g.3100.peg.1695

7. Pyruvate-flavodoxin oxidoreductase (EC 1.2.7.-)
   Acetyl-CoA + carbon dioxide + Reduced ferredoxin ⇌ Coenzyme A + Oxidized ferredoxin + proton + pyruvate  (cytosol)
   Genes: g.3100.peg.1156

8. Malic Enzyme (NADP), EC 1.1.1.40
   (S)-malate(2-) + Nicotinamide adenine dinucleotide phosphate → carbon dioxide + Nicotinamide adenine dinucleotide phosphate - reduced + pyruvate  (cytosol)
   Genes: g.3100.peg.1872

Subsystem: Pyruvate metabolism